One subsystem of azospira_genomic (mishakula-group/community_sampling), a genome-scale metabolic model of an organism or community that the file does not name: 5 reactions and 5 genes.
The model file names no subsystems; reactions are grouped by the subsystem or pathway that their identifiers have in BiGG, VMH, KEGG or MetaCyc, so a group may be only a fragment of its pathway.

1. D-erythrose 4-phosphate:NAD+ oxidoreductase, EC 1.2.1.72
   H2O0 [oryzae_c] + NAD0 [oryzae_c] + D-Erythrose4-phosphate0 [oryzae_c] + 0.01 oryzae_E4PD_oryzae_c upper bound [fraction_reaction] ⇌ 2 H+0 [oryzae_c] + NADH0 [oryzae_c] + 4-Phosphoerythronate0 [oryzae_c] + 0.01 oryzae_E4PD_oryzae_c lower bound [fraction_reaction]
   Genes: oryzae_NC_016616_1_1626455_1625469 or oryzae_NC_016616_1_1628472_1627471

2. 1-Deoxy-D-xylulose-5-phosphate pyruvate-lyase (carboxylating), EC 2.2.1.7, 4.1.3.37
   H+0 [oryzae_c] + Pyruvate0 [oryzae_c] + Glyceraldehyde3-phosphate0 [oryzae_c] + 0.01 oryzae_DXPS_oryzae_c upper bound [fraction_reaction] → CO20 [oryzae_c] + 1-deoxy-D-xylulose5-phosphate0 [oryzae_c]
   Genes: oryzae_NC_016616_1_3774464_3776299

3. NAD-dependent threonine 4-phosphate dehydrogenase, EC 1.1.1.262
   NAD0 [oryzae_c] + 4-(Phosphonooxy)-threonine0 [oryzae_c] + 0.01 oryzae_rxn03951_oryzae_c0_oryzae_c upper bound [fraction_reaction] ⇌ H+0 [oryzae_c] + NADH0 [oryzae_c] + 2-Amino-3-oxo-4-phosphonooxybutyrate0 [oryzae_c] + 0.01 oryzae_rxn03951_oryzae_c0_oryzae_c lower bound [fraction_reaction]
   Genes: oryzae_NC_016616_1_1664098_1663112

4. 3-Phosphoserine:2-oxoglutarate aminotransferase, EC 2.6.1.52
   2-Oxoglutarate0 [oryzae_c] + phosphoserine0 [oryzae_c] + 0.01 oryzae_PSAT_oryzae_c upper bound [fraction_reaction] ⇌ L-Glutamate0 [oryzae_c] + 3-Phosphonooxypyruvate0 [oryzae_c] + 0.01 oryzae_PSAT_oryzae_c lower bound [fraction_reaction]
   Genes: oryzae_NC_016616_1_2050069_2051181

5. O-Phospho-4-hydroxy-L-threonine:2-oxoglutarate aminotransferase, EC 2.6.1.52
   2-Oxoglutarate0 [oryzae_c] + 4-(Phosphonooxy)-threonine0 [oryzae_c] + 0.01 oryzae_OHPBAT_oryzae_c upper bound [fraction_reaction] ⇌ L-Glutamate0 [oryzae_c] + 2-Oxo-3-hydroxy-4-phosphobutanoate0 [oryzae_c] + 0.01 oryzae_OHPBAT_oryzae_c lower bound [fraction_reaction]
   Genes: oryzae_NC_016616_1_2050069_2051181

Genes: oryzae_NC_016616_1_1626455_1625469, oryzae_NC_016616_1_1628472_1627471, oryzae_NC_016616_1_2050069_2051181, oryzae_NC_016616_1_3774464_3776299, oryzae_NC_016616_1_1664098_1663112

Subsystem: pyridoxal 5'-phosphate biosynthesis I